formaldehyde oxidation VII (THF pathway) in Haemophilus parainfluenzae ATCC 33392
Subsystem of Generated by homology with MetaCyc database (JunGeng/Microbiota-D3), a genome-scale metabolic model of Haemophilus parainfluenzae ATCC 33392. It holds 3 reactions and 2 genes.

reaction | equation | compartment | EC | gene rule | PMID
NADP-dependent methylene tetrahydrofolate dehydrogenase;NADP+-dependent methylenetetrahydrofolate dehydrogenase;NADP-dependent methylenetetrahydrofolate dehydrogenase;5,10-methylenetetrahydrofolate:NADP+ oxidoreductase | (-)CH2H4folate + NADP+ ⇌ 5-10-METHENYL-THF-GLU-N + NADPH | system | 1.5.1.5 | folD [WP_005696878.1] | -
methenyl tetrahydrofolate cyclohydrolase;methenyltetrahydrofolate cyclohydrolase;5,10-methenyltetrahydrofolate 5-hydrolase (decyclizing);5,10-methenyl-tetrahydropteroyl-[gamma-Glu] 5-hydrolase (decyclizing) | 5-10-METHENYL-THF-GLU-N + H2O ⇌ FORMYL-THF-GLU-N + H+ | system | 3.5.4.9 | folD [WP_005696878.1] | -
10-formyltetrahydrofolate hydrolase;formyltetrahydrofolate deformylase | FORMYL-THF-GLU-N + H2O → formate + H+ + H4PteGlun | system | 3.5.1.10 | purU [WP_005696295.1] | -